Nicotinate and nicotinamide metabolism in Chlamydia trachomatis serovar G (strain G/11222)
Subsystem of Path2Models BMID000000142437, a genome-scale metabolic model of Chlamydia trachomatis serovar G (strain G/11222). It holds 4 reactions and 2 genes.
The model assigns no subsystems; reactions are grouped by the KEGG pathway of their KEGG reaction, so a group may be only a fragment of its pathway. Arrows are two-way because the pipeline did not curate directions.

- nicotinate beta-D-ribonucleotide + H2O ⇌ beta-D-ribosylnicotinate + phosphate in the intracellular. Nicotinate D-ribonucleotide phosphohydrolase (EC 3.1.3.5), encoded by G11222_01115. KEGG R03346.
- H2O + NADP(+) ⇌ NAD(+) + phosphate in the intracellular. NADP+ 2'-phosphohydrolase (EC 3.1.3.-), no gene assigned. KEGG R00118.
- H2O + NAD(+) ⇌ 2 H(+) + AMP + beta-nicotinamide D-ribonucleotide in the intracellular. NAD+ phosphohydrolase (EC 3.6.1.22, 3.6.1.9, 6.5.1.2), no gene assigned. KEGG R00103.
- H2O + beta-nicotinamide D-ribonucleotide ⇌ beta-nicotinamide D-riboside + phosphate in the intracellular. Nicotinamide ribonucleotide phosphohydrolase (EC 3.1.3.5), encoded by G11222_01115 or MetaCyc_GJU4_229_MONOMER. KEGG R02323.